Terpenoid backbone biosynthesis in Campylobacter jejuni subsp. jejuni 00-2426
Subsystem of 1380767.3 (emmamglass/Bacterial_Pathogens_GENRE_Database), a genome-scale metabolic model of Campylobacter jejuni subsp. jejuni 00-2426. It holds 11 reactions and 10 genes.
The model file names no subsystems; reactions are grouped by the subsystem or pathway that their identifiers have in BiGG, VMH, KEGG or MetaCyc, so a group may be only a fragment of its pathway.
Identifiers like cje:Cj1607 are KEGG genes, often of other species, which seem to stand in for this genome's matching genes.

- 2-C-methyl-D-erythritol2-4-cyclodiphosphate + CMP → 2-phospho-4--cytidine5-diphospho-2-C-methyl-D-erythritol in the cytosol. 2-C-methyl-D-erythritol 2,4-cyclodiphosphate synthase (EC 4.6.1.12), encoded by cje:Cj1607.
- ATP + 4--cytidine5-diphospho-2-C-methyl-D-erythritol ⇌ ADP + H+ + 2-phospho-4--cytidine5-diphospho-2-C-methyl-D-erythritol in the cytosol. Cdp-Me Kinase (EC 2.7.1.148), encoded by cjej:N564_01072.
- NADP + 2-C-methyl-D-erythritol4-phosphate ⇌ 1-deoxy-D-xylulose5-phosphate + NADPH + H+ in the cytosol. 1-Deoxy-D-xylulose-5-phosphate isomeroreductase (EC 1.1.1.267), encoded by cjej:N564_01342.
- S-Farnesyl protein + H2O ⇌ Peptide + Protein C-terminal S-farnesyl-L-cysteine in the cytosol. CAAX protease (EC 3.4.22.-, 3.4.24.84), encoded by cje:Cj0723c.
- 2 H+ + 2-C-methyl-D-erythritol2-4-cyclodiphosphate + 2 Reducedferredoxin ⇌ H2O + 1-Hydroxy-2-methyl-2-butenyl 4-diphosphate + 2 Oxidizedferredoxin in the cytosol. (E)-4-hydroxy-3-methylbut-2-en-1-yl-diphosphate:oxidized ferredoxin (EC 1.17.7.1), encoded by cjj:CJJ81176_0709.
- 1-Hydroxy-2-methyl-2-butenyl 4-diphosphate + NADH + H+ → DMAPP + H2O + NAD in the cytosol. (E)-4-hydroxy-3-methylbut-2-en-1-yl diphosphate reductase (EC 1.17.1.2), encoded by cje:Cj0894c or thep:DYI95_005535.
- Isopentenyldiphosphate + DMAPP → PPi + H+ + Geranyldiphosphate in the cytosol. (2E,6E)-farnesyl diphosphate synthetase (EC 2.5.1.1), encoded by cje:Cj1644.
- Geranyldiphosphate + Isopentenyldiphosphate → PPi + H+ + Farnesyldiphosphate in the cytosol. (2E,6E)-farnesyl diphosphate synthase (EC 2.5.1.10), encoded by cje:Cj1644.
- Farnesyldiphosphate + 5 Isopentenyldiphosphate → 5 PPi + 5 H+ + Farnesylfarnesylgeraniol in the cytosol. (2E,6E)-Farnesyl-Diphosphate:Isopentenyl-Diphosphate Farnesyltranstransferase (Adding 5 Isopentenyl Units) (EC 2.5.1.90), encoded by cjp:A911_02635.
- NADPH + H+ + 1-Hydroxy-2-methyl-2-butenyl 4-diphosphate → H2O + NADP + Isopentenyldiphosphate in the cytosol. (E)-4-hydroxy-3-methylbut-2-en-1-yl diphosphate reductase (EC 1.17.1.2), encoded by cje:Cj0894c or thep:DYI95_005535.
- 7 Isopentenyldiphosphate + trans,trans,cis-Geranylgeranyl diphosphate → 7 PPi + 7 H+ + Bactoprenyl diphosphate in the cytosol. Di-Trans,Poly-Cis-Decaprenyl-Diphosphate:Isopentenyl-Diphosphate (EC 2.5.1.31), encoded by cjej:N564_00801.

Genes: cje:Cj1607, cjej:N564_01342, cjej:N564_00801, cjej:N564_01072, cjp:A911_02635, cje:Cj0894c, thep:DYI95_005535, cje:Cj1644, cje:Cj0723c, cjj:CJJ81176_0709